MetaCyc:L-tyrosine biosynthesis II in an organism or community that the file does not name
Subsystem of Model Exported from COBRA Toolbox (emilpaulitz/PCM), a genome-scale metabolic model of an organism or community that the file does not name. It holds 7 reactions and 4 genes.

reaction | equation | compartment | EC | gene rule | PMID
L-arogenate:NADP+ oxidoreductase | NADP+ + Arogenate + 0.111778 prot_G00240 -> NADPH + L-Tyrosine + CO2, carbon dioxide | chloroplast | 1.3.1.78 | ATN13_1G24570 | -
Chorismate pyruvatemutase | Chorismate + 2.43541e-05 prot_G00840 -> Prephenate | chloroplast | 5.4.99.5 | ATN13_3G38100 | -
Chorismate pyruvatemutase (reversible) | Prephenate + 9.46846e-05 prot_G00840 -> Chorismate | chloroplast | 5.4.99.5 | ATN13_3G38100 | -
L-arogenate:2-oxoglutarate aminotransferase (reversible) | Aspartate + Prephenate + 0.217949 prot_Q9SIE1 -> Oxaloacetate + Arogenate | chloroplast | 2.6.1.57, 2.6.1.78 | At2g22250 | -
L-arogenate:2-oxoglutarate aminotransferase | Oxaloacetate + Arogenate + 0.0283333 prot_Q9SIE1 -> Aspartate + Prephenate | chloroplast | 2.6.1.57, 2.6.1.78 | At2g22250 | -
L-arogenate:2-oxoglutarate aminotransferase (reversible) | Glutamate + Prephenate + 0.196801 prot_G00455 -> alpha-Ketoglutarate, 2-Oxoglutarate + Arogenate | chloroplast | 2.6.1.79 | ATN13_2G22030 | -
L-arogenate:2-oxoglutarate aminotransferase | alpha-Ketoglutarate, 2-Oxoglutarate + Arogenate + 0.0590403 prot_G00455 -> Glutamate + Prephenate | chloroplast | 2.6.1.79 | ATN13_2G22030 | -